A KEGG organism pathway
Organism: Chryseobacterium sp. JV274 (Prokaryotes > Bacteria > Bacteroidota > Chryseobacterium)
Projected from a reference pathway through KEGG orthologs, so not all of it need apply to this organism.

Reaction sequence 1 (genes listed for only part of it)
Step 1: UDP-N-acetyl-alpha-D-glucosamine => UDP-3-O-(3-hydroxytetradecanoyl)-N-acetylglucosamine. (3R)-3-Hydroxytetradecanoyl-[acyl-carrier protein] + UDP-N-acetyl-alpha-D-glucosamine <=> Acyl-carrier protein + UDP-3-O-(3-hydroxytetradecanoyl)-N-acetylglucosamine (R04567, EC 2.3.1.129). Catalysed by UDP-N-acetylglucosamine acyltransferase: lpxA (CHRYMOREF3P_1863).
Step 2: UDP-3-O-(3-hydroxytetradecanoyl)-N-acetylglucosamine => UDP-3-O-(3-hydroxytetradecanoyl)-D-glucosamine. UDP-3-O-(3-hydroxytetradecanoyl)-N-acetylglucosamine + H2O <=> UDP-3-O-(3-hydroxytetradecanoyl)-D-glucosamine + Acetate (R04587, EC 3.5.1.108). Catalysed by UDP-3-O-[3-hydroxymyristoyl] N-acetylglucosamine deacetylase / 3-hydroxyacyl-[acyl-carrier-protein] dehydratase: lpxC_fabZ (CHRYMOREF3P_1864).
Step 3: UDP-3-O-(3-hydroxytetradecanoyl)-D-glucosamine => UDP-2,3-bis(3-hydroxytetradecanoyl)glucosamine. UDP-3-O-(3-hydroxytetradecanoyl)-D-glucosamine + (3R)-3-Hydroxytetradecanoyl-[acyl-carrier protein] <=> UDP-2,3-bis(3-hydroxytetradecanoyl)glucosamine + Acyl-carrier protein (R04550, EC 2.3.1.191). Catalysed by UDP-3-O-[3-hydroxymyristoyl] glucosamine N-acyltransferase: CHRYMOREF3P_1860, lpxD (CHRYMOREF3P_1865).
Step 4: UDP-2,3-bis(3-hydroxytetradecanoyl)glucosamine => Lipid X. UDP-2,3-bis(3-hydroxytetradecanoyl)glucosamine + H2O <=> UMP + Lipid X (R04549, EC 3.6.1.54). Catalysed by UDP-2,3-diacylglucosamine hydrolase: CHRYMOREF3P_2020.
Step 5: UDP-2,3-bis(3-hydroxytetradecanoyl)glucosamine + Lipid X => Lipid A disaccharide. UDP-2,3-bis(3-hydroxytetradecanoyl)glucosamine + Lipid X <=> UDP + Lipid A disaccharide (R04606, EC 2.4.1.182). Catalysed by lipid-A-disaccharide synthase: lpxB (CHRYMOREF3P_2370).
Step 6: Lipid A disaccharide => 2,3,2'3'-Tetrakis(3-hydroxytetradecanoyl)-D-glucosaminyl-1,6-beta-D-glucosamine 1,4'-bisphosphate. ATP + Lipid A disaccharide <=> ADP + 2,3,2'3'-Tetrakis(3-hydroxytetradecanoyl)-D-glucosaminyl-1,6-beta-D-glucosamine 1,4'-bisphosphate (R04657, EC 2.7.1.130). Catalysed by tetraacyldisaccharide 4'-kinase: lpxK (CHRYMOREF3P_2275).
Step 7: 2,3,2'3'-Tetrakis(3-hydroxytetradecanoyl)-D-glucosaminyl-1,6-beta-D-glucosamine 1,4'-bisphosphate => 3-Deoxy-D-manno-octulosonyl-lipid IV(A). 2,3,2'3'-Tetrakis(3-hydroxytetradecanoyl)-D-glucosaminyl-1,6-beta-D-glucosamine 1,4'-bisphosphate + CMP-3-deoxy-D-manno-octulosonate <=> 3-Deoxy-D-manno-octulosonyl-lipid IV(A) + CMP (R04658, EC 2.4.99.12). Catalysed by 3-deoxy-D-manno-octulosonic-acid transferase: CHRYMOREF3P_2413.
Step 8: 3-Deoxy-D-manno-octulosonyl-lipid IV(A) => KDO2-lipid IVA. 3-Deoxy-D-manno-octulosonyl-lipid IV(A) + CMP-3-deoxy-D-manno-octulosonate <=> KDO2-lipid IVA + CMP (R05074, EC 2.4.99.13). Catalysed by 3-deoxy-D-manno-octulosonic-acid transferase: CHRYMOREF3P_2413.
Step 9: KDO2-lipid IVA => Lauroyl-KDO2-lipid IV(A). Dodecanoyl-[acyl-carrier protein] + KDO2-lipid IVA <=> Lauroyl-KDO2-lipid IV(A) + Acyl-carrier protein (R05146, EC 2.3.1.241). Catalysed by Kdo2-lipid IVA lauroyltransferase/acyltransferase: CHRYMOREF3P_0747, CHRYMOREF3P_4145.
Step 10: Lauroyl-KDO2-lipid IV(A) => KDO2-lipid A. Reaction R05075. No gene is listed for this step.

Further reactions
  Octadecanoyl-[acyl-carrier protein] + H. pylori KDO2-lipid IVA <=> Stearoyl-KDO2-lipid IVA + Acyl-carrier protein (R12193, EC 2.3.1.-). Catalysed by Kdo2-lipid IVA lauroyltransferase/acyltransferase: CHRYMOREF3P_0747, CHRYMOREF3P_4145.
  3-Deoxy-D-manno-octulosonyl-lipid IV(A) + CMP-3-deoxy-D-manno-octulosonate <=> Di[3-deoxy-D-manno-octulosonyl]-lipid IV(A) + CMP (R06285, EC 2.4.99.13). Catalysed by 3-deoxy-D-manno-octulosonic-acid transferase: CHRYMOREF3P_2413.

This pathway is Lipopolysaccharide biosynthesis - Chryseobacterium sp. JV274.
KEGG pathway chrj00540
Class: Metabolism > Glycan biosynthesis and metabolism
